Folate biosynthesis in Leifsonia xyli subsp. cynodontis DSM 46306
Subsystem of KBase model GCF_000470775.1, a genome-scale metabolic model of Leifsonia xyli subsp. cynodontis DSM 46306. It holds 13 reactions and 9 genes.
The model file names no subsystems; reactions are grouped by the subsystem or pathway that their identifiers have in BiGG, VMH, KEGG or MetaCyc, so a group may be only a fragment of its pathway.

reaction | equation | compartment | EC | gene rule | PMID
rxn01257_c0: chorismate:L-glutamine aminotransferase | L-Glutamine + Chorismate ⇌ L-Glutamate + ADC | cytosol | 2.6.1.85 | O159_RS00115 or O159_RS00115 or O159_RS06505 | -
rxn01603_c0: 7,8-dihydropteroate:L-glutamate ligase (ADP-forming) | ATP + L-Glutamate + Dihydropteroate → ADP + Phosphate + H+ + Dihydrofolate | cytosol | 6.3.2.12, 6.3.2.17 | O159_RS06860 | -
rxn00689_c0: Tetrahydrofolate:L-glutamate gamma-ligase (ADP-forming) | ATP + L-Glutamate + Tetrahydrofolate → ADP + Phosphate + H+ + THF-L-glutamate | cytosol | 6.3.2.17 | O159_RS06860 | -
rxn03841_c0: 4-amino-4-deoxychorismate pyruvate-lyase | ADC → Pyruvate + H+ + ABEE | cytosol | 4.1.3.38 | O159_RS06510 and O159_RS03290 | -
rxn02201_c0: 2-amino-4-hydroxy-6-hydroxymethyl-7,8-dihydropteridine-diphosphate:4-aminobenzoate 2-amino-4-hydroxydihydropteridine-6-methenyltransferase | ABEE + 2-Amino-4-hydroxy-6-hydroxymethyl-7-8-dihydropteridinediphosphate → PPi + H+ + Dihydropteroate | cytosol | 2.5.1.15 | O159_RS01495 | -
rxn02200_c0: 2-amino-4-hydroxy-6-hydroxymethyl-7,8-dihydropteridine:4-aminobenzoate 2-amino-4-hydroxydihydropteridine-6-methenyltransferase | ABEE + 6-hydroxymethyl dihydropterin ⇌ H2O + Dihydropteroate | cytosol | 2.5.1.15 | O159_RS01495 | -
rxn00302_c0: GTP 8,9-hydrolase | H2O + GTP → Formamidopyrimidine nucleoside triphosphate | cytosol | 3.5.4.16 | O159_RS01500 | -
rxn03419_c0: formamidopyrimidine nucleoside triphosphate amidohydrolase | H2O + Formamidopyrimidine nucleoside triphosphate ⇌ Formate + H+ + 2,5-Diaminopyrimidine nucleoside triphosphate | cytosol | 3.5.4.16 | O159_RS01500 | -
rxn03421_c0: 2,5-Diaminopyrimidine nucleoside triphosphate mutase | 2,5-Diaminopyrimidine nucleoside triphosphate ⇌ 2,5-Diamino-6-(5'-triphosphoryl-3',4'-trihydroxy-2'-oxopentyl)- amino-4-oxopyrimidine | cytosol | 3.5.4.16 | O159_RS01500 | -
rxn03174_c0: 2-Amino-4-hydroxy-6-(erythro-1,2,3-trihydroxypropyl) dihydropteridine triphosphate hydrolase | 2,5-Diamino-6-(5'-triphosphoryl-3',4'-trihydroxy-2'-oxopentyl)- amino-4-oxopyrimidine → H2O + 7,8-Dihydroneopterin 3'-triphosphate | cytosol | 3.5.4.16 | O159_RS01500 | -
rxn03167_c0: 2-Amino-4-hydroxy-6-(erythro-1,2,3-trihydroxypropyl) dihydropteridine triphosphate phosphohydrolase (alkaline optimum) | 3 H2O + 7,8-Dihydroneopterin 3'-triphosphate → 3 Phosphate + 3 H+ + Dihydroneopterin | cytosol | 3.1.3.1 | - | -
rxn02504_c0: 2-amino-4-hydroxy-6-(D-erythro-1,2,3-trihydroxypropyl)-7,8-dihydropteridine glycolaldehyde-lyase | Dihydroneopterin ⇌ Glycolaldehyde + 6-hydroxymethyl dihydropterin | cytosol | 4.1.2.25 | O159_RS01490 | -
rxn02503_c0: ATP:2-amino-4-hydroxy-6-hydroxymethyl-7,8-dihydropteridine 6'-pyrophosphotransferase | ATP + 6-hydroxymethyl dihydropterin ⇌ AMP + H+ + 2-Amino-4-hydroxy-6-hydroxymethyl-7-8-dihydropteridinediphosphate | cytosol | 2.7.6.3 | O159_RS01485 | -

Genes: O159_RS01495, O159_RS01490, O159_RS01500, O159_RS01485, O159_RS06510, O159_RS03290, O159_RS00115, O159_RS06505, O159_RS06860